One subsystem of v1 (niazchebuet/mazie_CH), a genome-scale metabolic model of an organism or community that the file does not name: 13 reactions and 9 genes.
The model file names no subsystems; reactions are grouped by the subsystem or pathway that their identifiers have in BiGG, VMH, KEGG or MetaCyc, so a group may be only a fragment of its pathway.

1. Glucose-6-phosphate isomerase, EC 5.3.1.9
   alpha-D-Glucose 6-phosphate <-> beta-D-Fructose 6-phosphate  (cytoplasm)
   Genes: 403770

2. Glucose-6-phosphate isomerase, EC 5.3.1.9
   beta-D-Glucose 6-phosphate <-> beta-D-Fructose 6-phosphate  (cytoplasm)
   Genes: 403770

3. Fructose-bisphosphate aldolase, EC 4.1.2.13
   beta-D-Fructose 1,6-bisphosphate <-> D-Glyceraldehyde 3-phosphate + Glycerone phosphate  (cytoplasm)
   Genes: 344842

4. Glyceraldehyde 3-phosphate dehydrogenase, EC 1.2.1.12
   NAD+ + Orthophosphate + D-Glyceraldehyde 3-phosphate <-> 1,3-Bisphospho-D-glycerate + NADH  (cytoplasm)
   Genes: 412022

5. Phosphopyruvate hydratase (enolase), EC 4.2.1.11
   2-Phospho-D-glycerate <-> H2O + Phosphoenolpyruvate  (cytoplasm)
   Genes: 208107

6. Pyruvate kinase, EC 2.7.1.40
   ADP + Phosphoenolpyruvate -> ATP + Pyruvate  (cytoplasm)
   Genes: 410667

7. Phosphoglucomutase, EC 5.4.2.2
   D-Ribose 5-phosphate <-> D-Ribose 1-phosphate  (cytoplasm)
   Genes: 413296

8. Phosphoglucomutase, EC 5.4.2.2
   alpha-D-Glucose 6-phosphate <-> alpha-D-Glucose 1-phosphate  (cytoplasm)

9. 5'-nucleotidase, EC 3.1.3.5
   H2O + IMP -> Inosine + Orthophosphate  (cytoplasm)
   Genes: 231493

10. 5'-nucleotidase, EC 3.1.3.5
   H2O + UMP -> Orthophosphate + Uridine  (cytoplasm)
   Genes: 341665

11. 5'-nucleotidase, EC 3.1.3.5
   CMP + H2O -> Cytidine + Orthophosphate  (cytoplasm)
   Genes: 341665

12. Catalase, EC 1.11.1.6
   2 Hydrogen peroxide -> 2 H2O + Oxygen  (peroxisome)
   Genes: 296827

13. Erythrose-4-phosphate phosphatase, EC 3.1.3.58
   D-Erythrose 4-phosphate + H2O -> D-Erythrose + Orthophosphate  (cytoplasm)

Subsystem: Glycolysis / Gluconeogenesis